Valine, leucine and isoleucine biosynthesis in Ruminococcus albus (strain ATCC 27210 / DSM 20455 / JCM 14654 / NCDO 2250 / 7)
Subsystem of Path2Models BMID000000141664, a genome-scale metabolic model of Ruminococcus albus (strain ATCC 27210 / DSM 20455 / JCM 14654 / NCDO 2250 / 7). It holds 24 reactions and 12 genes.
The model assigns no subsystems; reactions are grouped by the KEGG pathway of their KEGG reaction, so a group may be only a fragment of its pathway. Arrows are two-way because the pipeline did not curate directions.

1. R03898, EC 4.2.1.35
   H2O + citraconate(2-) <=> D-erythro-3-methylmalate(2-)  (intracellular)
   Genes: Rumal_3707 or Rumal_3709

2. (2R,3S)-3-methylmalate:NAD+ oxidoreductase, EC 1.1.1.85, 1.1.1.n5
   NADH(2-) + CO(2) + 2-oxobutanoate <=> D-erythro-3-methylmalate(2-) + NAD(+)  (intracellular)
   Genes: Rumal_1042

3. 3-Isopropylmalate:NAD+ oxidoreductase, EC 1.1.1.85
   H(+) + NADH(2-) + (2S)-2-isopropyl-3-oxosuccinate(2-) <=> NAD(+) + (2R,3S)-3-isopropylmalate(2-)  (intracellular)
   Genes: Rumal_1042

4. 3-Isopropylmalate hydro-lyase, EC 4.2.1.33
   (2R,3S)-3-isopropylmalate(2-) <=> 2-isopropylmaleate(2-) + H2O  (intracellular)
   Genes: Rumal_3707 or Rumal_3709

5. 2-Isopropylmalate hydro-lyase, EC 4.2.1.33
   (2S)-2-isopropylmalate(2-) <=> 2-isopropylmaleate(2-) + H2O  (intracellular)
   Genes: Rumal_3707 or Rumal_3709

6. L-leucine:NAD+ oxidoreductase (deaminating), EC 1.4.1.9
   H(+) + NADH(2-) + NH4(+) + 4-methyl-2-oxopentanoate <=> L-leucine zwitterion + H2O + NAD(+)  (intracellular)
   Genes: Rumal_2344

7. L-Leucine:2-oxoglutarate aminotransferase, EC 2.6.1.42, 2.6.1.6, 2.6.1.67
   4-methyl-2-oxopentanoate + L-glutamate <=> L-leucine zwitterion + 2-oxoglutarate  (intracellular)
   Genes: Rumal_2344

8. L-Valine:2-oxoglutarate aminotransferase, EC 2.6.1.42, 2.6.1.6
   3-methyl-2-oxobutanoate + L-glutamate <=> L-valine zwitterion + 2-oxoglutarate  (intracellular)
   Genes: Rumal_2344 or Rumal_1017

9. L-Isoleucine:2-oxoglutarate aminotransferase, EC 2.6.1.42, 2.6.1.67
   2-oxoglutarate + L-isoleucine zwitterion <=> (S)-3-methyl-2-oxovalerate + L-glutamate  (intracellular)
   Genes: Rumal_2344

10. (R)-2,3-Dihydroxy-3-methylpentanoate hydro-lyase, EC 4.2.1.9
   H2O + (S)-3-methyl-2-oxovalerate <=> (2R,3R)-2,3-dihydroxy-3-methylpentanoate  (intracellular)
   Genes: Rumal_2870

11. (R)-2,3-Dihydroxy-3-methylpentanoate:NADP+ oxidoreductase (isomerizing), EC 1.1.1.86
   H(+) + (R)-3-hydroxy-3-methyl-2-oxopentanoate + NADPH <=> (2R,3R)-2,3-dihydroxy-3-methylpentanoate + NADP(+)  (intracellular)
   Genes: Rumal_0497

12. (R)-2,3-Dihydroxy-3-methylbutanoate:NADP+ oxidoreductase (isomerizing), EC 1.1.1.86
   H(+) + 3-hydroxy-3-methyl-2-oxobutanoate + NADPH <=> NADP(+) + 2,3-dihydroxy-3-methylbutanoate  (intracellular)
   Genes: Rumal_0497

13. 2,3-Dihydroxy-3-methylbutanoate hydro-lyase, EC 4.2.1.9
   2,3-dihydroxy-3-methylbutanoate <=> H2O + 3-methyl-2-oxobutanoate  (intracellular)
   Genes: Rumal_2870

14. acetyl-CoA:3-methyl-2-oxobutanoate C-acetyltransferase (thioester-hydrolysing, carboxymethyl-forming), EC 2.3.3.13, 4.1.3.12
   H2O + acetyl-CoA(4-) + 3-methyl-2-oxobutanoate <=> H(+) + CoA + (2S)-2-isopropylmalate(2-)  (intracellular)
   Genes: Rumal_2096

15. L-Valine:pyruvate aminotransferase, EC 2.6.1.66
   3-methyl-2-oxobutanoate + L-alanine zwitterion <=> L-valine zwitterion + pyruvate  (intracellular)
   Genes: Rumal_1017 or Rumal_2344

16. pyruvate:2-oxobutanoate acetaldehydetransferase (decarboxylating), EC 2.2.1.6, 4.1.3.18
   H(+) + 2-oxobutanoate + pyruvate <=> (S)-2-hydroxy-2-ethyl-3-oxobutanoate + CO(2)  (intracellular)
   Genes: Rumal_0494 or Rumal_0496 or Rumal_0605

17. (S)-2-Aceto-2-hydroxybutanoate:NADP+ oxidoreductase (isomerizing), EC 1.1.1.86, 5.4.99.3
   (S)-2-hydroxy-2-ethyl-3-oxobutanoate <=> (R)-3-hydroxy-3-methyl-2-oxopentanoate  (intracellular)
   Genes: Rumal_0497

18. pyruvate:pyruvate acetaldehydetransferase (decarboxylating), EC 2.2.1.6, 4.1.3.18
   H(+) + 2 pyruvate <=> CO(2) + 2-acetyllactate  (intracellular)
   Genes: Rumal_0494 or Rumal_0496 or Rumal_0605

19. 2-Acetolactate methylmutase, EC 1.1.1.86, 5.4.99.3
   3-hydroxy-3-methyl-2-oxobutanoate <=> 2-acetyllactate  (intracellular)
   Genes: Rumal_0497

20. R01652, EC 1.1.1.85
   H(+) + (2S)-2-isopropyl-3-oxosuccinate(2-) <=> CO(2) + 4-methyl-2-oxopentanoate  (intracellular)
   Genes: Rumal_1042

21. L-Valine:NAD+ oxidoreductase(deaminating), EC 1.4.1.23, 1.4.1.9
   H(+) + NADH(2-) + NH4(+) + 3-methyl-2-oxobutanoate <=> L-valine zwitterion + H2O + NAD(+)  (intracellular)
   Genes: Rumal_1017 or Rumal_2344

22. L-Isoleucine:NAD+ oxidoreductase(deaminating), EC 1.4.1.9
   H2O + L-isoleucine zwitterion + NAD(+) <=> H(+) + NADH(2-) + NH4(+) + (S)-3-methyl-2-oxovalerate  (intracellular)
   Genes: Rumal_2344

23. L-threonine ammonia-lyase (2-oxobutanoate-forming), EC 4.3.1.19
   NH4(+) + 2-oxobutanoate <=> L-threonine zwitterion  (intracellular)
   Genes: Rumal_3033

24. (R)-2-Methylmalate hydro-lyase, EC 4.2.1.35
   H2O + citraconate(2-) <=> D-citramalate(2-)  (intracellular)
   Genes: Rumal_3707 or Rumal_3709